One subsystem of AGORA2 Acinetobacter radioresistens DSM 6976, a genome-scale metabolic model of Acinetobacter radioresistens DSM 6976, version 2.01: 10 reactions and 18 genes.

- beta-D-Fructose 2-phosphate + H2O ⇌ D-Fructose + H+ + phosphate in the cytosol. D-Fructose 2-phosphate phosphatase, encoded by WP_005027541.1.
- D-glucose ⇌ D-Fructose in the cytosol. xylose isomerase (EC 5.3.1.5), encoded by F939_RS03615 or WP_005023728.1.
- ATP + Erythritol ⇌ ADP + D-Erythritol 4-phosphate in the cytosol. ATP:erythritol 4-phosphotransferase, encoded by WP_005027454.1 or F939_RS13965.
- D-Fructose 1-phosphate ⇌ Dihydroxyacetone phosphate + D-Glyceraldehyde in the cytosol. D-Fructose 1-Phosphate D-Glyceraldehyde-3-Phosphate-Lyase (EC 4.1.2.13), encoded by F939_RS10705.
- ATP + D-Glyceraldehyde → ADP + Glyceraldehyde 3-phosphate + H+ in the cytosol. Triokinase (EC 2.7.1.28), encoded by F939_RS02330 or WP_005023294.1.
- ATP + L-fucose → ADP + L-Fucose 1-phosphate + H+ in the cytosol. Fucokinase (EC 2.7.1.52), encoded by WP_005023724.1 or F939_RS03575.
- D-Mannose 1-phosphate ⇌ D-Mannose 6-phosphate in the cytosol. Phosphomannomutase (EC 5.4.2.8), encoded by F939_RS14070 or WP_005027487.1 or F939_RS03605.
- D-Mannose 6-phosphate ⇌ D-Fructose 6-phosphate in the cytosol. Mannose-6-Phosphate Isomerase (EC 5.3.1.8), encoded by F939_RS11180.
- ADP + D-Fructose 6-phosphate ⇌ AMP + D-Fructose 1,6-bisphosphate + H+ in the cytosol. ADP:D-fructose-6-phosphate 1-phosphotransferase, encoded by F939_RS08880.
- H2O + NAD+ + Salicylaldehyde ⇌ 2 H+ + NADH + Salicylic acid, o-Hydroxybenzoic acid in the cytosol. salicylaldehyde:NAD+ oxidoreductase, encoded by (F939_RS02270 or WP_005023266.1) or DOM24_RS01850.

Subsystem: Fructose and mannose metabolism